L_rhamnosus_GG (BioSystemsUM/lab_models): Arginine and proline metabolism
Organism: an organism or community that the file does not name
13 reactions and 11 genes.
The model file names no subsystems; reactions are grouped by the subsystem or pathway that their identifiers have in BiGG, VMH, KEGG or MetaCyc, so a group may be only a fragment of its pathway.

- L 1 Pyrroline 3 hydroxy 5 carboxylate + 2 H+ + Nicotinamide adenine dinucleotide - reduced -> Trans 4 Hydroxy L proline + Nicotinamide adenine dinucleotide in the cytoplasm. L hydroxyproline reductase NAD (EC 1.5.1.12, 1.5.1.2), encoded by LG01863 [LGG_01863].
- L-Glutamate 5-phosphate + H+ + Nicotinamide adenine dinucleotide phosphate - reduced -> L-Glutamate 5-semialdehyde + Nicotinamide adenine dinucleotide phosphate + Phosphate in the cytoplasm. Glutamate-5-semialdehyde dehydrogenase (EC 1.2.1.41), encoded by LG02477 [LGG_02477] or LG02365 [LGG_02365].
- L-Glutamate 5-semialdehyde <-> (S)-1-Pyrroline-5-carboxylate + H2O in the cytoplasm. L-glutamate 5-semialdehyde dehydratase (spontaneous), no gene assigned.
- (S)-1-Pyrroline-5-carboxylate + H+ + Nicotinamide adenine dinucleotide - reduced -> Nicotinamide adenine dinucleotide + L-Proline in the cytoplasm. Proline oxidase  NAD (EC 1.5.1.2, 1.5.99.8), encoded by LG01863 [LGG_01863].
- H+ + L Ornithine -> CO2 + Putrescine in the cytoplasm. Ornithine Decarboxylase (EC 4.1.1.17), encoded by LG01698 [LGG_01698].
- L 1 Pyrroline 3 hydroxy 5 carboxylate + 2 H+ + Nicotinamide adenine dinucleotide phosphate - reduced -> Trans 4 Hydroxy L proline + Nicotinamide adenine dinucleotide phosphate in the cytoplasm. L hydroxyproline reductase NADP (EC 1.5.1.12, 1.5.1.2), encoded by LG01863 [LGG_01863].
- L-Aspartate + ATP + L-Citrulline -> AMP + N(omega)-(L-Arginino)succinate + H+ + Diphosphate in the cytoplasm. Argininosuccinate synthase (EC 6.3.4.5), encoded by LG02817 [LGG_02817].
- N(omega)-(L-Arginino)succinate <-> L-Arginine + Fumarate in the cytoplasm. Argininosuccinate lyase (EC 4.3.2.1), encoded by LG02818 [LGG_02818].
- L-Arginine + ATP + TRNA(Arg) -> AMP + L-Arginyl-tRNA(Arg) + H+ + Diphosphate in the cytoplasm. Arginyl tRNA synthetase, encoded by LG01786 [LGG_01786].
- 2-Oxoglutarate + L erythro 4 Hydroxyglutamate <-> D 4 Hydroxy 2 oxoglutarate + L-Glutamate in the cytoplasm. L-erythro-4-Hydroxyglutamate + 2-Oxoglutarate <=> (4R)-4-Hydroxy-2-oxoglutarate + L-Glutamate, encoded by LG01107 [LGG_01107]. KEGG R05052.
- D 4 Hydroxy 2 oxoglutarate <-> Glyoxylate + Pyruvate in the cytoplasm. (4R)-4-Hydroxy-2-oxoglutarate <=> Pyruvate + Glyoxylate, encoded by LG00052 [LGG_00052]. KEGG R00471.
- H2O + Nicotinamide adenine dinucleotide phosphate + Succinic semialdehyde -> 2 H+ + Nicotinamide adenine dinucleotide phosphate - reduced + Succinate in the cytoplasm. Succinate-semialdehyde dehydrogenase (NADP) (EC 1.2.1.16, 1.2.1.79), encoded by LG02286 [LGG_02286].
- 5-Methylthioadenosine + H2O -> 5-Methylthio-D-ribose + Adenine in the cytoplasm. Methylthioadenosine nucleosidase (EC 3.2.2.16, 3.2.2.9), encoded by LG02007 [LGG_02007].

Genes: LG01863, LG02818, LG02477, LG02365, LG01786, LG01698, LG00052, LG02817, LG01107, LG02286, LG02007